Generated by homology with MetaCyc database (JunGeng/Microbiota-D3): tRNA charging
Organism: Collinsella aerofaciens ATCC 25986
16 reactions and 19 genes.

1. lysinemdashtRNA ligase, EC 6.1.1.6
   ATP + L-lysine + LYS-tRNAs -> AMP + Charged-LYS-tRNAs + diphosphate  (system)
   Genes: lysS
   Rhea 20793; KEGG R03658

2. valinemdashtRNA ligase, EC 6.1.1.9
   ATP + L-valine + VAL-tRNAs -> AMP + Charged-VAL-tRNAs + diphosphate  (system)
   Genes: GXM19_RS01825
   Rhea 10705; KEGG R03665

3. histidinemdashtRNA ligase, EC 6.1.1.21
   ATP + L-histidine + HIS-tRNAs -> AMP + Charged-HIS-tRNAs + diphosphate  (system)
   Genes: hisS
   Rhea 17314; KEGG R03655

4. threoninemdashtRNA ligase, EC 6.1.1.3
   ATP + L-threonine + THR-tRNAs -> AMP + Charged-THR-tRNAs + diphosphate  (system)
   Genes: thrS
   Rhea 24625; KEGG R03663

5. glutamatemdashtRNA ligase;glutamyl-tRNAGlu synthetase, EC 6.1.1.17
   ATP + L-glutamate + GLT-tRNAs -> AMP + Charged-GLT-tRNAs + diphosphate  (system)
   Genes: gltX or gluQRS
   Rhea 23541; KEGG R05578

6. asparaginemdashtRNA ligase;asparaginyl-tRNA synthetase, EC 6.1.1.22
   L-asparagine + ASN-tRNAs + ATP -> AMP + Charged-ASN-tRNAs + diphosphate  (system)
   Genes: asnS
   Rhea 11181; KEGG R03648

7. isoleucinemdashtRNA ligase, EC 6.1.1.5
   ATP + L-isoleucine + ILE-tRNAs -> AMP + Charged-ILE-tRNAs + diphosphate  (system)
   Genes: WP_040358153.1
   Rhea 11061; KEGG R03656

8. tryptophanmdashtRNA ligase, EC 6.1.1.2
   ATP + L-tryptophan + TRP-tRNAs -> AMP + Charged-TRP-tRNAs + diphosphate  (system)
   Genes: trpS
   Rhea 24081; KEGG R03664

9. aspartyl-tRNAAsp synthetase;aspartatemdashtRNA ligase;aspartyl-tRNA synthetase, EC 6.1.1.12
   ASP-tRNAs + ATP + L-aspartate -> AMP + Charged-ASP-tRNAs + diphosphate  (system)
   Genes: aspS
   Rhea 19650; KEGG R05577

10. alaninemdashtRNA ligase, EC 6.1.1.7
   ALA-tRNAs + ATP + L-alanine -> AMP + Charged-ALA-tRNAs + diphosphate  (system)
   Genes: alaS
   Rhea 12541; KEGG R03038

11. phenylalaninemdashtRNA ligase, EC 6.1.1.20
   ATP + L-phenylalanine + PHE-tRNAs -> AMP + Charged-PHE-tRNAs + diphosphate  (system)
   Genes: pheT or pheS
   Rhea 19414; KEGG R03660

12. leucinemdashtRNA ligase, EC 6.1.1.4
   ATP + L-leucine + LEU-tRNAs -> AMP + Charged-LEU-tRNAs + diphosphate  (system)
   Genes: leuS
   Rhea 11689; KEGG R03657

13. glycinemdashtRNA ligase, EC 6.1.1.14
   ATP + glycine + GLY-tRNAs -> AMP + Charged-GLY-tRNAs + diphosphate  (system)
   Genes: GXM19_RS03260 or glyS
   Rhea 16014; KEGG R03654

14. L-serine:tRNASer ligase (AMP-forming);seryl-tRNAser synthetase, EC 6.1.1.11
   ATP + L-serine + SER-tRNAs -> AMP + Charged-SER-tRNAs + diphosphate  (system)
   Genes: serS
   Rhea 12293; KEGG R03662

15. cysteinemdashtRNA ligase, EC 6.1.1.16
   ATP + L-cysteine + CYS-tRNAs -> AMP + Charged-CYS-tRNAs + diphosphate  (system)
   Genes: cysS
   Rhea 17774; KEGG R03650

16. prolinemdashtRNA ligase, EC 6.1.1.15
   ATP + L-proline + PRO-tRNAs -> AMP + Charged-PRO-tRNAs + diphosphate  (system)
   Genes: WP_082222960.1
   Rhea 14306; KEGG R03661

Genes: lysS, GXM19_RS01825, hisS, thrS, gltX, gluQRS, asnS, WP_040358153.1, trpS, aspS, alaS, pheT, pheS, leuS, GXM19_RS03260, glyS, serS, cysS, WP_082222960.1